Cardiolipin Biosynthesis CL(a-13:0/a-13:0/i-15:0/i-22:0)[rac] (SMP0356334)

Organism: Homo sapiens
Category: Metabolite Pathway / Metabolic

Description
Cardiolipin (CL) is an important component of the inner mitochondrial membrane where it constitutes about 20% of the total lipid composition. It is essential for the optimal function of numerous enzymes that are involved in mitochondrial energy metabolism (Wikipedia). Cardiolipin biosynthesis occurs mainly in the mitochondria, but there also exists an alternative synthesis route for CDP-diacylglycerol that takes place in the endoplasmic reticulum. This second route may supplement this pathway. All membrane-localized enzymes are coloured dark green in the image. First, dihydroxyacetone phosphate (or glycerone phosphate) from glycolysis is used by the cytosolic enzyme glycerol-3-phosphate dehydrogenase [NAD(+)] to synthesize sn-glycerol 3-phosphate. Second, the mitochondrial outer membrane enzyme glycerol-3-phosphate acyltransferase esterifies an acyl-group to the sn-1 position of sn-glycerol 3-phosphate to form 1-acyl-sn-glycerol 3-phosphate (lysophosphatidic acid or LPA). Third, the enzyme 1-acyl-sn-glycerol-3-phosphate acyltransferase converts LPA into phosphatidic acid (PA or 1,2-diacyl-sn-glycerol 3-phosphate) by esterifying an acyl-group to the sn-2 position of the glycerol backbone. PA is then transferred to the inner mitochondrial membrane to continue cardiolipin synthesis. Fourth, magnesium-dependent phosphatidate cytidylyltransferase catalyzes the conversion of PA into CDP-diacylglycerol. Fifth, CDP-diacylglycerol--glycerol-3-phosphate 3-phosphatidyltransferase synthesizes phosphatidylglycerophosphate (PGP). Sixth, phosphatidylglycerophosphatase and protein-tyrosine phosphatase dephosphorylates PGP to form phosphatidylglycerol (PG). Last, cardiolipin synthase catalyzes the synthesis of cardiolipin by transferring a phosphatidyl group from a second CDP-diacylglycerol to PG. It requires a divalent metal cation cofactor.

Reactions among these elements
1. Dihydroxyacetone phosphate + NADH => Glycerol 3-phosphate + NAD; catalysed by Glycerol-3-phosphate dehydrogenase [NAD(+)], cytoplasmic (GPD1)
2. Anteisotridecanoyl-CoA + Glycerol 3-phosphate => Coenzyme A + LysoPA(a-13:0/0:0); catalysed by Glycerol-3-phosphate acyltransferase (GPAM)
3. LysoPA(a-13:0/0:0) + Anteisotridecanoyl-CoA => PA(a-13:0/a-13:0) + Coenzyme A; catalysed by 1-Acyl-sn-glycerol-3-phosphate acyltransferase epsilon (AGPAT5)
4. Cytidine triphosphate + PA(a-13:0/a-13:0) => Pyrophosphate + CDP-DG(a-13:0/a-13:0); catalysed by Phosphatidate cytidylyltransferase 2 (CDS2)
5. CDP-DG(a-13:0/a-13:0) + Glycerol 3-phosphate => PGP(a-13:0/a-13:0) + Cytidine monophosphate; catalysed by CDP-diacylglycerol--glycerol-3-phosphate 3-phosphatidyltransferase, mitochondrial (PGS1)

Proteins
Glycerol-3-phosphate dehydrogenase [NAD(+)], cytoplasmic (GPD1, P21695); 1-Acyl-sn-glycerol-3-phosphate acyltransferase epsilon (AGPAT5, Q9NUQ2); Phosphatidate cytidylyltransferase 2 (CDS2, O95674); CDP-diacylglycerol--glycerol-3-phosphate 3-phosphatidyltransferase, mitochondrial (PGS1, Q32NB8); Phosphatidylglycerophosphatase and protein-tyrosine phosphatase 1 (PTPMT1, Q8WUK0); Cardiolipin synthase (CRLS1, Q9UJA2); Glycerol-3-phosphate acyltransferase

Genes in the diagram
GPAM

Metabolites
Anteisotridecanoyl-CoA; CDP-DG(a-13:0/a-13:0); CDP-DG(i-15:0/i-22:0); Coenzyme A; Cytidine monophosphate; Cytidine triphosphate; Dihydroxyacetone phosphate; Glycerol 3-phosphate; Hydrogen Ion; LysoPA(a-13:0/0:0); NAD; NADH; PA(a-13:0/a-13:0); PG(16:0/16:0); PGP(a-13:0/a-13:0); Phosphate; Pyrophosphate; Water

References
PMID 16678169, PMID 21173190, PMID 22409430, PMID 18238778, PMID 16460752, PMID 24549054, PMID 7772607, PMID 14702039, PMID 17974005